# Cardiolipin Biosynthesis CL(11:0/20:0/i-22:0/a-25:0) (SMP0259946)

Organism: Mus musculus
Category: Metabolite Pathway / Metabolic

## Summary
Cardiolipin (CL) is an important component of the inner mitochondrial membrane where it constitutes about 20% of the total lipid composition. It is essential for the optimal function of numerous enzymes that are involved in mitochondrial energy metabolism (Wikipedia). Cardiolipin biosynthesis occurs mainly in the mitochondria, but there also exists an alternative synthesis route for CDP-diacylglycerol that takes place in the endoplasmic reticulum. This second route may supplement this pathway. All membrane-localized enzymes are coloured dark green in the image. First, dihydroxyacetone phosphate (or glycerone phosphate) from glycolysis is used by the cytosolic enzyme glycerol-3-phosphate dehydrogenase [NAD(+)] to synthesize sn-glycerol 3-phosphate. Second, the mitochondrial outer membrane enzyme glycerol-3-phosphate acyltransferase esterifies an acyl-group to the sn-1 position of sn-glycerol 3-phosphate to form 1-acyl-sn-glycerol 3-phosphate (lysophosphatidic acid or LPA). Third, the enzyme 1-acyl-sn-glycerol-3-phosphate acyltransferase converts LPA into phosphatidic acid (PA or 1,2-diacyl-sn-glycerol 3-phosphate) by esterifying an acyl-group to the sn-2 position of the glycerol backbone. PA is then transferred to the inner mitochondrial membrane to continue cardiolipin synthesis. Fourth, magnesium-dependent phosphatidate cytidylyltransferase catalyzes the conversion of PA into CDP-diacylglycerol. Fifth, CDP-diacylglycerol--glycerol-3-phosphate 3-phosphatidyltransferase synthesizes phosphatidylglycerophosphate (PGP). Sixth, phosphatidylglycerophosphatase and protein-tyrosine phosphatase dephosphorylates PGP to form phosphatidylglycerol (PG). Last, cardiolipin synthase catalyzes the synthesis of cardiolipin by transferring a phosphatidyl group from a second CDP-diacylglycerol to PG. It requires a divalent metal cation cofactor.

## Proteins
Glycerol-3-phosphate dehydrogenase [NAD(+)], cytoplasmic (Gpd1, P13707); Glycerol-3-phosphate dehydrogenase [NAD(+)], cytoplasmic (Gpd1, Q5DTS5); 1-Acyl-sn-glycerol-3-phosphate acyltransferase epsilon (Agpat5, Q9D1E8); 1-acyl-sn-glycerol-3-phosphate acyltransferase epsilon (Agpat5, Q8CGN6); Phosphatidate cytidylyltransferase 2 (Cds2, Q99L43); Phosphatidate cytidylyltransferase 2 (Cds2, Q6NSU1); CDP-diacylglycerol--glycerol-3-phosphate 3-phosphatidyltransferase, mitochondrial (Pgs1, Q8BHF7); CDP-diacylglycerol--glycerol-3-phosphate 3-phosphatidyltransferase, mitochondrial (Pgs1, Q8R4R7); Phosphatidylglycerophosphatase and protein-tyrosine phosphatase 1 (Ptpmt1, Q66GT5); Phosphatidylglycerophosphatase and protein-tyrosine phosphatase 1 (Ptpmt1, Q9D622); Glycerol-3-phosphate acyltransferase; Cardiolipin synthase

## Genes in the diagram
Gpam, Crls1

## Metabolites
CDP-DG(i-22:0/a-25:0); Coenzyme A; Cytidine monophosphate; Cytidine triphosphate; Dihydroxyacetone phosphate; Eicosanoyl-CoA; Glycerol 3-phosphate; Hydrogen Ion; NAD; NADH; PG(16:0/16:0); Phosphate; Pyrophosphate; Undecanoyl-CoA; Water

## Reactions among these elements
1. Dihydroxyacetone phosphate + NADH => Glycerol 3-phosphate + NAD; catalyst: Glycerol-3-phosphate dehydrogenase [NAD(+)], cytoplasmic (Gpd1)

## References
PMID 3027100, PMID 3755721, PMID 3015943, PMID 1721057, PMID 16682971, PMID 16141072